One subsystem of SRR9274611.asm1 (Gibbons-Lab/2021_microbiome_course_data), a genome-scale metabolic model of an organism or community that the file does not name: 34 reactions and 18 genes.
The model file names no subsystems; reactions are grouped by the subsystem or pathway that their identifiers have in BiGG, VMH, KEGG or MetaCyc, so a group may be only a fragment of its pathway.

reaction | equation | compartment | EC | gene rule | PMID
D-alanine-D-alanine dipeptidase | D-Alanyl-D-alanine + H2O → 2 D-Alanine | cytosol | 3.4.13.22 | k141_133_89 | -
L-alanyl-gamma-glutamate epimerase | L-alanine-D-glutamate ⇌ L-alanine-L-glutamate | cytosol | 5.1.1.20 | - | -
L-alanyl-gamma-L-glutamate peptidase | L-alanine-L-glutamate + H2O → L-Alanine + L-Glutamate | cytosol | 3.4.13.18 | k141_190_27 or k141_59_44 | -
Murein D,D-endopeptidase (murein5px4p) (periplasm) | H2O + Two disacharide linked murein units, pentapeptide crosslinked tetrapeptide (A2pm->D-ala) (middle of chain) → Two linked disacharide pentapeptide and tetrapeptide murein units (uncrosslinked, middle of chain) | periplasm | - | k141_316_138 or k141_58_51 or k141_59_24 | -
Murein D,D-endopeptidase (murein4px4px4p) (periplasm) | H2O + Three disacharide linked murein units (tetrapeptide crosslinked tetrapeptide (A2pm->D-ala) & tetrapeptide corsslinked tetrapeptide (A2pm->D-ala)) (middle of chain) → Three disacharide linked murein units (tetrapeptide crosslinked tetrapeptide (A2pm->D-ala), one uncrosslinked tetrapaptide) (middle of chain) | periplasm | - | k141_316_138 or k141_58_51 or k141_59_24 | -
Murein lytic transglycosylase (murein4px4p4p) (periplasm) | Three disacharide linked murein units (tetrapeptide crosslinked tetrapeptide (A2pm->D-ala), one uncrosslinked tetrapaptide) (middle of chain) → N-Acetyl-D-glucosamine(anhydrous)N-Acetylmuramyl-tetrapeptide + Two disacharide linked murein units, tetrapeptide corsslinked tetrapeptide (A2pm->D-ala) (middle of chain) | periplasm | - | k141_25_161 or k141_263_41 or k141_59_27 | -
N-Acetyl-D-glucosamine(anhydrous)N-Acetylmuramyl-tetrapeptide amidase (periplasm) | N-Acetyl-D-glucosamine(anhydrous)N-Acetylmuramyl-tetrapeptide + H2O → L-alanine-D-glutamate-meso-2,6-diaminoheptanedioate-D-alanine + N-Acetyl-D-glucosamine(anhydrous)N-Acetylmuramic acid | periplasm | - | k141_63_3 | -
Tetrapeptide L,D-carboxypeptidase (periplasm) | L-alanine-D-glutamate-meso-2,6-diaminoheptanedioate-D-alanine + H2O → L-alanine-D-glutamate-meso-2,6-diaminoheptanedioate + D-Alanine | periplasm | - | k141_316_138 | -
GlcNAc-anhMurNAc transport in via proton symport (periplasm) | N-Acetyl-D-glucosamine(anhydrous)N-Acetylmuramic acid [periplasm] + H+ [periplasm] → N-Acetyl-D-glucosamine(anhydrous)N-Acetylmuramic acid [cytosol] + H+ [cytosol] | several | - | k141_18_80 | -
N-Acetyl-D-glucosamine(anhydrous)N-Acetylmuramyl beta -1,4-N-acetylglucosaminidase | N-Acetyl-D-glucosamine(anhydrous)N-Acetylmuramic acid + H2O → N-Acetyl-D-glucosamine + 1,6-anhydrous-N-Acetylmuramate | cytosol | - | k141_281_119 or k141_62_21 | -
N-acetylglucosamine kinase | N-Acetyl-D-glucosamine + ATP → N-Acetyl-D-glucosamine 6-phosphate + ADP + H+ | cytosol | 2.7.1.59 | - | -
1,6-anhydrous-N-Acetylmuramate kinase | 1,6-anhydrous-N-Acetylmuramate + ATP + H2O → N-acetylmuramate 6-phosphate + ADP + H+ | cytosol | - | - | -
N-Acetyl-D-glucosamine(anhydrous)N-Acetylmuramyl-tetrapeptide L,D-carboxypeptidase (periplasmic) | N-Acetyl-D-glucosamine(anhydrous)N-Acetylmuramyl-tetrapeptide + H2O → D-Alanine + N-Acetyl-D-glucosamine(anhydrous)N-Acetylmuramyl-tripeptide | periplasm | - | k141_316_138 | -
N-Acetyl-D-glucosamine(anhydrous)N-Acetylmuramyl-tripeptide amidase (periplasm) | N-Acetyl-D-glucosamine(anhydrous)N-Acetylmuramyl-tripeptide + H2O → L-alanine-D-glutamate-meso-2,6-diaminoheptanedioate + N-Acetyl-D-glucosamine(anhydrous)N-Acetylmuramic acid | periplasm | - | k141_63_3 | -
GlcNAc-anhMurNAc tripeptide transport in via proton symport (periplasm) | N-Acetyl-D-glucosamine(anhydrous)N-Acetylmuramyl-tripeptide [periplasm] + H+ [periplasm] → N-Acetyl-D-glucosamine(anhydrous)N-Acetylmuramyl-tripeptide [cytosol] + H+ [cytosol] | several | - | k141_18_80 | -
N-Acetyl-D-glucosamine(anhydrous)N-Acetylmuramyl-tripeptide amidase | N-Acetyl-D-glucosamine(anhydrous)N-Acetylmuramyl-tripeptide + H2O → L-alanine-D-glutamate-meso-2,6-diaminoheptanedioate + N-Acetyl-D-glucosamine(anhydrous)N-Acetylmuramic acid | cytosol | - | k141_63_3 | -
UDP-N-acetylmuramate:L-alanyl-gamma-D-glutamyl-meso-diaminopimelate ligase | L-alanine-D-glutamate-meso-2,6-diaminoheptanedioate + ATP + UDP-N-acetylmuramate → ADP + H+ + Phosphate + UDP-N-acetylmuramoyl-L-alanyl-D-gamma-glutamyl-meso-2,6-diaminopimelate | cytosol | - | k141_18_267 | -
N-Acetyl-D-glucosamine(anhydrous)N-Acetylmuramyl-tripeptide beta -1,4-N-acetylglucosaminidase | N-Acetyl-D-glucosamine(anhydrous)N-Acetylmuramyl-tripeptide + H2O → N-Acetyl-D-glucosamine + 1,6-anhydrous-N-Acetylmuramyl-tripeptide | cytosol | - | k141_281_119 or k141_62_21 | -
Anhydrous-N-Acetylmuramyl-tripeptide amidase | 1,6-anhydrous-N-Acetylmuramyl-tripeptide + H2O → L-alanine-D-glutamate-meso-2,6-diaminoheptanedioate + 1,6-anhydrous-N-Acetylmuramate | cytosol | - | k141_63_3 | -
GlcNAc-anhMurNAc tetrapeptide transport in via proton symport (periplasm) | N-Acetyl-D-glucosamine(anhydrous)N-Acetylmuramyl-tetrapeptide [periplasm] + H+ [periplasm] → N-Acetyl-D-glucosamine(anhydrous)N-Acetylmuramyl-tetrapeptide [cytosol] + H+ [cytosol] | several | - | k141_18_80 | -
N-Acetyl-D-glucosamine(anhydrous)N-Acetylmuramyl-tetrapeptide amidase | N-Acetyl-D-glucosamine(anhydrous)N-Acetylmuramyl-tetrapeptide + H2O → L-alanine-D-glutamate-meso-2,6-diaminoheptanedioate-D-alanine + N-Acetyl-D-glucosamine(anhydrous)N-Acetylmuramic acid | cytosol | - | k141_63_3 | -
Tetrapeptide L,D-carboxypeptidase | L-alanine-D-glutamate-meso-2,6-diaminoheptanedioate-D-alanine + H2O → L-alanine-D-glutamate-meso-2,6-diaminoheptanedioate + D-Alanine | cytosol | - | k141_175_151 | -
UDP-N-acetylmuramate:L-alanyl-gamma-D-glutamyl-meso-diaminopimelate-D-alanine ligase | L-alanine-D-glutamate-meso-2,6-diaminoheptanedioate-D-alanine + ATP + UDP-N-acetylmuramate → ADP + H+ + Phosphate + UDP-N-acetylmuramoyl-L-alanyl-D-gamma-glutamyl-meso-2,6-diaminopimelate-D-alanine | cytosol | - | k141_18_267 | -
UDP-N-acetylmuramoyl-L-alanyl-D-gamma-glutamyl-meso-2,6-diaminopimelate-D-alanine L,D-carboxypeptidase | H2O + UDP-N-acetylmuramoyl-L-alanyl-D-gamma-glutamyl-meso-2,6-diaminopimelate-D-alanine → D-Alanine + UDP-N-acetylmuramoyl-L-alanyl-D-gamma-glutamyl-meso-2,6-diaminopimelate | cytosol | - | k141_175_151 | -
N-Acetyl-D-glucosamine(anhydrous)N-Acetylmuramyl-tetrapeptide L,D-carboxypeptidase | N-Acetyl-D-glucosamine(anhydrous)N-Acetylmuramyl-tetrapeptide + H2O → D-Alanine + N-Acetyl-D-glucosamine(anhydrous)N-Acetylmuramyl-tripeptide | cytosol | - | k141_175_151 | -
N-Acetyl-D-glucosamine(anhydrous)N-Acetylmuramyl-tetrapeptide beta -1,4-N-acetylglucosaminidase | N-Acetyl-D-glucosamine(anhydrous)N-Acetylmuramyl-tetrapeptide + H2O → N-Acetyl-D-glucosamine + 1,6-anhydrous-N-Acetylmuramyl-tetrapeptide | cytosol | - | k141_281_119 or k141_62_21 | -
Anhydrous-N-Acetylmuramyl-tetrapeptide amidase | 1,6-anhydrous-N-Acetylmuramyl-tetrapeptide + H2O → L-alanine-D-glutamate-meso-2,6-diaminoheptanedioate-D-alanine + 1,6-anhydrous-N-Acetylmuramate | cytosol | - | k141_63_3 | -
Anhydrous-N-Acetylmuramyl-tetrapeptide L,D-carboxypeptidase | 1,6-anhydrous-N-Acetylmuramyl-tetrapeptide + H2O → D-Alanine + 1,6-anhydrous-N-Acetylmuramyl-tripeptide | cytosol | - | k141_175_151 | -
Murein D,D-endopeptidase (murein4px4p) (periplasm) | H2O + Two disacharide linked murein units, tetrapeptide corsslinked tetrapeptide (A2pm->D-ala) (middle of chain) → Two linked disacharide tetrapeptide murein units (uncrosslinked, middle of chain) | periplasm | - | k141_316_138 or k141_58_51 or k141_59_24 | -
Murein lytic transglycosylase (murein4p4p) (periplasm) | Two linked disacharide tetrapeptide murein units (uncrosslinked, middle of chain) → 2 N-Acetyl-D-glucosamine(anhydrous)N-Acetylmuramyl-tetrapeptide | periplasm | - | k141_25_161 or k141_263_41 or k141_59_27 | -
Murein L,D-endopeptidase (murein3px3p) (periplasm) | H2O + Two disacharide linked murein units, tripeptide crosslinked tripeptide (A2pm->A2pm) (middle of chain) → Two linked disacharide tripeptide murein units (uncrosslinked, middle of chain) | periplasm | - | k141_116_9 or k141_18_149 or k141_59_24 or k141_72_6 | -
Murein lytic transglycosylase (murein3p3p) (periplasm) | Two linked disacharide tripeptide murein units (uncrosslinked, middle of chain) → 2 N-Acetyl-D-glucosamine(anhydrous)N-Acetylmuramyl-tripeptide | periplasm | - | k141_25_161 or k141_263_41 or k141_59_27 | -
Murein L,D-endopeptidase (murein5px3p) (periplasm) | H2O + Two disacharide linked murein units, pentapeptide corsslinked tripeptide (A2pm->A2pm) (middle of chain) → Two linked disacharide pentapeptide and tripeptide murein units (uncrosslinked, middle of chain) | periplasm | - | k141_116_9 or k141_18_149 or k141_59_24 or k141_72_6 | -
Murein lytic transglycosylase (murein4p3p) (periplasm) | Two linked disacharide tetrapeptide and tripeptide murein units (uncrosslinked, middle of chain) → N-Acetyl-D-glucosamine(anhydrous)N-Acetylmuramyl-tripeptide + N-Acetyl-D-glucosamine(anhydrous)N-Acetylmuramyl-tetrapeptide | periplasm | - | k141_25_161 or k141_263_41 or k141_59_27 | -

Genes: k141_175_151, k141_316_138, k141_63_3, k141_281_119, k141_62_21, k141_18_80, k141_133_89, k141_190_27, k141_59_44, k141_58_51, k141_59_24, k141_116_9, k141_18_149, k141_72_6, k141_25_161, k141_263_41, k141_59_27, k141_18_267

Subsystem: Murein Recycling